A KEGG organism pathway
Organism: Helicobacter pylori Shi417 (Prokaryotes > Bacteria > Campylobacterota > Helicobacter)
Projected from a reference pathway through KEGG orthologs, so not all of it need apply to this organism.

Reactions:
* Acrylamide => Acrylic acid. Acrylic acid + Ammonia <=> Acrylamide + H2O (R05551, EC 3.5.1.4). Catalysed by amidase: amiE (HPSH417_01490).
* 2-Phenylacetamide => Phenylacetic acid. 2-Phenylacetamide + H2O <=> Phenylacetic acid + Ammonia (R02540, EC 3.5.1.4). Catalysed by amidase: amiE.

This pathway is Styrene degradation - Helicobacter pylori Shi417.
KEGG pathway hhr00643
Class: Metabolism > Xenobiotics biodegradation and metabolism
